Cardiolipin Biosynthesis CL(15:0/15:1(9Z)/16:1(9Z)/24:1(11Z)) (PW011682)

Organism: Saccharomyces cerevisiae S288C
Source: YMDB

Reactions of these enzymes among the pathway's metabolites:
1. PA(15:0/15:1(9Z)) + Hydrogen Ion + Cytidine triphosphate => Pyrophosphate + CDP-DG(15:0/15:1(9Z)); enzyme: Phosphatidate cytidylyltransferase (CDS1), Phosphatidate cytidylyltransferase, mitochondrial (TAM41)
2. CDP-DG(15:0/15:1(9Z)) + Glycerol 3-phosphate => PGP(15:0/15:1(9Z)) + Hydrogen Ion + Cytidine monophosphate; enzyme: CDP-diacylglycerol--glycerol-3-phosphate 3-phosphatidyltransferase (PGS1)
3. PGP(15:0/15:1(9Z)) + Water => Phosphate + PG(15:0/15:1(9Z)); enzyme: Phosphatidylglycerophosphatase GEP4, mitochondrial (GEP4)
4. PG(15:0/15:1(9Z)) + CDP-DG(16:1(9Z)/24:1(11Z)) => Cytidine monophosphate + Hydrogen Ion + CL(15:0/15:1(9Z)/16:1(9Z)/24:1(11Z)); enzyme: Cardiolipin synthase (CRD1)
5. CL(15:0/15:1(9Z)/16:1(9Z)/24:1(11Z)) => 1-MLCL(0:0/15:0/15:1(9Z)/16:1(9Z)); enzyme: Cld1p (N1P9W4)
6. 2-MLCL(15:0/15:1(9Z)/16:1(9Z)/0:0) => CL(15:0/15:1(9Z)/16:1(9Z)/24:1(11Z)); enzyme: Taz1p (N1NWI7)

Proteins:
Probable 1-acyl-sn-glycerol-3-phosphate acyltransferase (SLC1, YDL052C, P33333); Glycerol-3-phosphate O-acyltransferase 1 (GPT1, YBL011W, P32784); Glycerol-3-phosphate O-acyltransferase 2 (GPT2, YKR067W, P36148); Lysophospholipid acyltransferase (ALE1, YOR175C, Q08548); CDP-diacylglycerol--glycerol-3-phosphate 3-phosphatidyltransferase (PGS1, YCL004W, P25578); Phosphatidate cytidylyltransferase (CDS1, YBR029C, P38221); Cardiolipin synthase (CRD1, YDL142C, Q07560); Lipase 5 (TGL5, YOR081C, Q12043); Lipase 4 (TGL4, YKR089C, P36165); Phosphatidylglycerophosphatase GEP4, mitochondrial (GEP4, YHR100C, P38812); Taz1p (N1NWI7); Cld1p (N1P9W4); Mitochondrial distribution and morphology protein 35 (MDM35, YKL053C-A, O60200); Mitochondrial distribution and morphology protein 10 (MDM10, YAL010C, P18409); Maintenance of mitochondrial morphology protein 1 (MMM1, YLL006W, P41800); Mitochondrial distribution and morphology protein 34 (MDM34, YGL219C, P53083); Phosphatidate cytidylyltransferase, mitochondrial (TAM41, YGR046W, P53230); Protein UPS1, mitochondrial (UPS1, YLR193C, Q05776); Lysophosphatidic acid:oleoyl-CoA acyltransferase 1 (LOA1, YPR139C, Q06508); Mitochondrial distribution and morphology protein 12 (MDM12, YOL009C, Q92328)

Metabolites:
Coenzyme A; Glycerol 3-phosphate; Pyrophosphate; LPA(16:0/0:0); Cytidine triphosphate; Palmityl-CoA; Dihydroxyacetone phosphate; Cytidine monophosphate; NADPH; NADP; hexadec-2-enoyl-CoA; palmitoyl-CoA; hydron; water; phosphate; PA(16:0/16:1(9Z)); CL(15:0/15:1(9Z)/16:1(9Z)/24:1(11Z)); 1-MLCL(0:0/15:0/15:1(9Z)/16:1(9Z)); 2-MLCL(15:0/15:1(9Z)/16:1(9Z)/0:0); CDP-DG(15:0/15:1(9Z)); CDP-DG(16:1(9Z)/24:1(11Z)); PA(15:0/15:1(9Z)); PGP(15:0/15:1(9Z)); PG(15:0/15:1(9Z)); Glycerone phosphate